model_Cauris2020 (icakin/Candidas): Phosphonate and phosphinate metabolism
Organism: an organism or community that the file does not name
4 reactions and 3 genes.

reaction | equation | compartment | EC | gene rule | PMID
CTP + N-Trimethyl-2-aminoethylphosphonate <=> Diphosphate + CMP-N-trimethyl-2-aminoethylphosphonate | C06459_N-Trimethyl-2-aminoethylphosphonate + C00063_CTP ⇌ C05674_CMP-N-trimethyl-2-aminoethylphosphonate + C00013_Diphosphate | cytoplasmic | 2.7.7.15 | XP_085450973.1 | -
CTP + 2-Aminoethylphosphonate <=> Diphosphate + CMP-2-aminoethylphosphonate | C03557_2-Aminoethylphosphonate + C00063_CTP ⇌ C05673_CMP-2-aminoethylphosphonate + C00013_Diphosphate | cytoplasmic | 2.7.7.14 | XP_085454574.1 | -
CMP-2-aminoethylphosphonate + 1,2-Diacyl-sn-glycerol <=> CMP + Diacylglyceryl-2-aminoethylphosphonate | C05673_CMP-2-aminoethylphosphonate + C00641_1,2-Diacyl-sn-glycerol ⇌ C05675_Diacylglyceryl-2-aminoethylphosphonate + C00055_CMP | cytoplasmic | 2.7.8.1 | XP_085452120.1 | -
CMP-N-trimethyl-2-aminoethylphosphonate + 1,2-Diacyl-sn-glycerol <=> CMP + Diacylglyceryl-N-trimethyl-2-aminoethylphosphonate | C05674_CMP-N-trimethyl-2-aminoethylphosphonate + C00641_1,2-Diacyl-sn-glycerol ⇌ C00055_CMP + C05676_Diacylglyceryl-N-trimethyl-2-aminoethylphosphonate | cytoplasmic | 2.7.8.2 | XP_085452120.1 | -